Phospholipase D6 (gene PLD6, UniProt Q8N2A8, HMDBP10645, locus 17p11.2); also called Choline phosphatase 6, PLD 6, Phosphatidylcholine-hydrolyzing phospholipase D6 (part 10 of 10)

Organism: Homo sapiens

Associated metabolites:
PC(PGF2alpha/20:3(8Z,11Z,14Z)); PC(PGF2alpha/20:4(5Z,8Z,11Z,14Z)); PC(PGF2alpha/20:4(8Z,11Z,14Z,17Z)); PC(PGF2alpha/20:5(5Z,8Z,11Z,14Z,17Z)); PC(PGF2alpha/22:0); PC(PGF2alpha/22:1(13Z)); PC(PGF2alpha/22:2(13Z,16Z)); PC(PGF2alpha/22:3(10Z,13Z,16Z)); PC(PGF2alpha/22:4(7Z,10Z,13Z,16Z)); PC(PGF2alpha/22:5(4Z,7Z,10Z,13Z,16Z)); PC(PGF2alpha/22:5(7Z,10Z,13Z,16Z,19Z)); PC(PGF2alpha/22:6(4Z,7Z,10Z,13Z,16Z,19Z)); PC(PGF2alpha/24:0); PC(PGF2alpha/24:1(15Z)); PC(PGF2alpha/2:0); PC(PGF2alpha/DiMe(11,3)); PC(PGF2alpha/DiMe(11,5)); PC(PGF2alpha/DiMe(13,5)); PC(PGF2alpha/DiMe(9,3)); PC(PGF2alpha/DiMe(9,5)); PC(PGF2alpha/P-16:0); PC(PGF2alpha/P-18:0); PC(PGF2alpha/P-18:1(11Z)); PC(PGF2alpha/P-18:1(9Z)); PC(PGJ2/14:0); PC(PGJ2/14:1(9Z)); PC(PGJ2/15:0); PC(PGJ2/16:0); PC(PGJ2/16:1(9Z)); PC(PGJ2/17:0); PC(PGJ2/18:0); PC(PGJ2/18:1(11Z)); PC(PGJ2/18:1(9Z)); PC(PGJ2/18:2(9Z,12Z)); PC(PGJ2/18:3(6Z,9Z,12Z)); PC(PGJ2/18:3(9Z,12Z,15Z)); PC(PGJ2/18:4(6Z,9Z,12Z,15Z)); PC(PGJ2/20:0); PC(PGJ2/20:1(11Z)); PC(PGJ2/20:2(11Z,14Z)); PC(PGJ2/20:3(5Z,8Z,11Z)); PC(PGJ2/20:3(8Z,11Z,14Z)); PC(PGJ2/20:4(5Z,8Z,11Z,14Z)); PC(PGJ2/20:4(8Z,11Z,14Z,17Z)); PC(PGJ2/20:5(5Z,8Z,11Z,14Z,17Z)); PC(PGJ2/22:0); PC(PGJ2/22:1(13Z)); PC(PGJ2/22:2(13Z,16Z)); PC(PGJ2/22:3(10Z,13Z,16Z)); PC(PGJ2/22:4(7Z,10Z,13Z,16Z)); PC(PGJ2/22:5(4Z,7Z,10Z,13Z,16Z)); PC(PGJ2/22:5(7Z,10Z,13Z,16Z,19Z)); PC(PGJ2/22:6(4Z,7Z,10Z,13Z,16Z,19Z)); PC(PGJ2/24:0); PC(PGJ2/24:1(15Z)); PC(PGJ2/2:0); PC(PGJ2/DiMe(11,3)); PC(PGJ2/DiMe(11,5)); PC(PGJ2/DiMe(13,5)); PC(PGJ2/DiMe(9,3)); PC(PGJ2/DiMe(9,5)); PC(PGJ2/P-16:0); PC(PGJ2/P-18:0); PC(PGJ2/P-18:1(11Z)); PC(PGJ2/P-18:1(9Z)); PC(TXB2/14:0); PC(TXB2/14:1(9Z)); PC(TXB2/15:0); PC(TXB2/16:0); PC(TXB2/16:1(9Z)); PC(TXB2/17:0); PC(TXB2/18:0); PC(TXB2/18:1(11Z)); PC(TXB2/18:1(9Z)); PC(TXB2/18:2(9Z,12Z)); PC(TXB2/18:3(6Z,9Z,12Z)); PC(TXB2/18:3(9Z,12Z,15Z)); PC(TXB2/18:4(6Z,9Z,12Z,15Z)); PC(TXB2/20:0); PC(TXB2/20:1(11Z)); PC(TXB2/20:2(11Z,14Z)); PC(TXB2/20:3(5Z,8Z,11Z)); PC(TXB2/20:3(8Z,11Z,14Z)); PC(TXB2/20:4(5Z,8Z,11Z,14Z)); PC(TXB2/20:4(8Z,11Z,14Z,17Z)); PC(TXB2/20:5(5Z,8Z,11Z,14Z,17Z)); PC(TXB2/22:0); PC(TXB2/22:1(13Z)); PC(TXB2/22:2(13Z,16Z)); PC(TXB2/22:3(10Z,13Z,16Z)); PC(TXB2/22:4(7Z,10Z,13Z,16Z)); PC(TXB2/22:5(4Z,7Z,10Z,13Z,16Z)); PC(TXB2/22:5(7Z,10Z,13Z,16Z,19Z)); PC(TXB2/22:6(4Z,7Z,10Z,13Z,16Z,19Z)); PC(TXB2/24:0); PC(TXB2/24:1(15Z)); PC(TXB2/2:0); PC(TXB2/DiMe(11,3)); PC(TXB2/DiMe(11,5)); PC(TXB2/DiMe(13,5)); PC(TXB2/DiMe(9,3)); PC(TXB2/DiMe(9,5)); PC(TXB2/P-16:0); PC(TXB2/P-18:0); PC(TXB2/P-18:1(11Z)); PC(TXB2/P-18:1(9Z))

Gene Ontology:
Function: catalytic activity
Process: metabolic process

References:
PMID 14702039, PMID 15489334